A KEGG organism pathway
Organism: Staphylococcus aureus subsp. aureus MW2 (CA-MRSA) (Prokaryotes > Bacteria > Bacilli > Staphylococcus)
Genes are placed on KEGG's reference pathway by orthology. The organism may not use every step.

## Reactions
- L-Selenocysteine => L-Alanine + Hydrogen selenide. L-Selenocysteine + Reduced acceptor <=> Hydrogen selenide + L-Alanine + Acceptor (R03599, EC 4.4.1.16). Catalysed by cysteine desulfurase / selenocysteine lyase: ORFID:MW0797 (MW0797).
- L-Selenocysteine => L-Selenocystathionine. O-Phosphorylhomoserine + L-Selenocysteine <=> L-Selenocystathionine + Orthophosphate (R04944, EC 2.5.1.48). Catalysed by cystathionine gamma-synthase: ORFID:MW0335 (MW0335).
- L-Selenocystathionine => Selenohomocysteine. L-Selenocystathionine + H2O <=> Selenohomocysteine + Ammonia + Pyruvate (R04941, EC 4.4.1.13). Catalysed by cysteine-S-conjugate beta-lyase: ORFID:MW0334 (MW0334).
- Selenohomocysteine => L-Selenomethionine. Selenohomocysteine + 5-Methyltetrahydropteroyltri-L-glutamate <=> L-Selenomethionine + Tetrahydropteroyltri-L-glutamate (R09365, EC 2.1.1.13, 2.1.1.14). Catalysed by 5-methyltetrahydropteroyltriglutamate--homocysteine methyltransferase: metE (MW0332); methionine synthase / methylenetetrahydrofolate reductase (NADH): MW0333.
- L-Selenomethionine => Selenomethionyl-tRNA(Met). ATP + L-Selenomethionine + tRNA(Met) <=> AMP + Diphosphate + Selenomethionyl-tRNA(Met) (R04773, EC 6.1.1.10). Catalysed by methionyl-tRNA synthetase: metS (MW0445).
- L-Selenocysteine => L-Selenocystathionine. O-Succinyl-L-homoserine + L-Selenocysteine <=> L-Selenocystathionine + Succinate (R04946, EC 2.5.1.48). Catalysed by cystathionine gamma-synthase: ORFID:MW0335.
- Selenite => Hydrogen selenide. Hydrogen selenide + 3 NADP+ + 3 H2O <=> Selenite + 3 NADPH + 5 H+ (R03596, EC 1.8.1.9). Catalysed by thioredoxin reductase (NADPH): trxB (MW0726).
- Methylselenic acid => Methaneselenol. 2 NADPH + 2 H+ + Methylselenic acid <=> 2 NADP+ + 2 H2O + Methaneselenol (R09372, EC 1.8.1.9). Catalysed by thioredoxin reductase (NADPH): trxB.

Name of this pathway: Selenocompound metabolism - Staphylococcus aureus subsp. aureus MW2 (CA-MRSA)
KEGG pathway sam00450
Class: Metabolism > Metabolism of other amino acids
